Propanoate metabolism in Lacticaseibacillus rhamnosus
Subsystem of Lactobacillus rhamnosus strain Lr073 (Tjmoutinho/Lactobacillus), a genome-scale metabolic model of Lacticaseibacillus rhamnosus. It holds 8 reactions and 14 genes.
The model file names no subsystems; reactions are grouped by the subsystem or pathway that their identifiers have in BiGG, VMH, KEGG or MetaCyc, so a group may be only a fragment of its pathway.

reaction | equation | compartment | EC | gene rule | PMID
(S)-2-Methyl-3-oxopropanoyl-CoA:pyruvate carboxyltransferase | Pyruvate + D-methylmalonyl-CoA ⇌ Oxaloacetate + Propionyl-CoA | cytosol | 2.1.3.1 | 47715__SBML_DOT[SBML_DOT__peg_._2039 or 47715__SBML_DOT[SBML_DOT__peg_._3512 | -
Malonyl-CoA:pyruvate carboxytransferase | Pyruvate + Malonyl-CoA ⇌ Acetyl-CoA + Oxaloacetate | cytosol | 2.1.3.1 | 47715__SBML_DOT[SBML_DOT__peg_._2039 or 47715__SBML_DOT[SBML_DOT__peg_._3512 | -
propanoyl-CoA:formate C-propanoyltransferase | CoA + 2-Oxobutyrate ⇌ Formate + Propionyl-CoA | cytosol | 2.3.1.-, 2.3.1.54 | 47715__SBML_DOT[SBML_DOT__peg_._3158 or 47715__SBML_DOT[SBML_DOT__peg_._411 | -
propanoyl-CoA:phosphate propanoyltransferase | Phosphate + Propionyl-CoA ⇌ CoA + Propionyl phosphate | cytosol | 2.3.1.-, 2.3.1.222, 2.3.1.8 | 47715__SBML_DOT[SBML_DOT__peg_._3014 | -
ATP:propanoate phosphotransferase | ATP + Propionate ⇌ ADP + Propionyl phosphate | cytosol | 2.7.2.1, 2.7.2.15 | 47715__SBML_DOT[SBML_DOT__peg_._1067 or 47715__SBML_DOT[SBML_DOT__peg_._2756 | -
3-oxopropanoate:NADP+ oxidoreductase (CoA-malonylating) | NADP + CoA + 3-Oxopropanoate ⇌ NADPH + H+ + Malonyl-CoA | cytosol | 1.2.1.-, 1.2.1.18, 1.2.1.75 | 47715__SBML_DOT[SBML_DOT__peg_._276 or 47715__SBML_DOT[SBML_DOT__peg_._277 | -
(S)-Methylmalonyl-CoA hydrolase | H2O + D-methylmalonyl-CoA ⇌ CoA + H+ + Methylmalonate | cytosol | 3.1.2.17 | 47715__SBML_DOT[SBML_DOT__peg_._896 | -
2-Hydroxybutyrate:NAD+ oxidoreductase | NAD + 2-Hydroxybutyrate ⇌ NADH + H+ + 2-Oxobutyrate | cytosol | 1.1.1.27 | 47715__SBML_DOT[SBML_DOT__peg_._3126 or 47715__SBML_DOT[SBML_DOT__peg_._3236 or 47715__SBML_DOT[SBML_DOT__peg_._3384 or 47715__SBML_DOT[SBML_DOT__peg_._902 | -

Genes: 47715__SBML_DOT[SBML_DOT__peg_._2039, 47715__SBML_DOT[SBML_DOT__peg_._3512, 47715__SBML_DOT[SBML_DOT__peg_._3158, 47715__SBML_DOT[SBML_DOT__peg_._411, 47715__SBML_DOT[SBML_DOT__peg_._276, 47715__SBML_DOT[SBML_DOT__peg_._277, 47715__SBML_DOT[SBML_DOT__peg_._3014, 47715__SBML_DOT[SBML_DOT__peg_._1067, 47715__SBML_DOT[SBML_DOT__peg_._2756, 47715__SBML_DOT[SBML_DOT__peg_._896, 47715__SBML_DOT[SBML_DOT__peg_._3126, 47715__SBML_DOT[SBML_DOT__peg_._3236, 47715__SBML_DOT[SBML_DOT__peg_._3384, 47715__SBML_DOT[SBML_DOT__peg_._902